Fatty acid oxidation in Staphylococcus aureus B53639
Subsystem of AGORA2 Staphylococcus aureus B53639, a genome-scale metabolic model of Staphylococcus aureus B53639, version 2.01. It holds 9 reactions and 8 genes.

- Acetyl-CoA + Butanoyl-CoA <=> 3-Oxohexanoyl-CoA + CoA in the cytosol. acetyl-CoA C-acyltransferase (butanoyl-CoA) (r) (EC 2.3.1.16), encoded by (U1E_RS06590 or U1E_RS05490 or U1E_RS04890) or (U1E_RS06590 or U1E_RS05490).
- Acetyl-CoA + Hexanoyl-CoA (n-C6:0CoA) <=> 3-Oxooctanoyl-CoA + CoA in the cytosol. acetyl-CoA C-acyltransferase (hexanoyl-CoA) (r) (EC 2.3.1.16), encoded by U1E_RS05490 or U1E_RS06590 or U1E_RS04890.
- Acetyl-CoA + Octanoyl-CoA (n-C8:0CoA) <=> 3-Oxodecanoyl-CoA + CoA in the cytosol. acetyl-CoA C-acyltransferase (octanoyl-CoA) (r) (EC 2.3.1.16), encoded by U1E_RS06590 or U1E_RS05490 or U1E_RS04890.
- Acetyl-CoA + Decanoyl-CoA (n-C10:0CoA) <=> 3-Oxododecanoyl-CoA + CoA in the cytosol. acetyl-CoA C-acyltransferase (decanoyl-CoA) (r) (EC 2.3.1.16), encoded by U1E_RS06590 or U1E_RS05490 or U1E_RS04890.
- Acetyl-CoA + Dodecanoyl-CoA (n-C12:0CoA) <=> 3-Oxotetradecanoyl-CoA + CoA in the cytosol. acetyl-CoA C-acyltransferase (dodecanoyl-CoA) (r) (EC 2.3.1.16), encoded by U1E_RS05490 or U1E_RS06590 or U1E_RS04890.
- Acetyl-CoA + Tetradecanoyl-CoA (n-C14:0CoA) <=> 3-oxopalmitoyl-CoA(4-) + CoA in the cytosol. acetyl-CoA C-acyltransferase (tetradecanoyl-CoA) (r) (EC 2.3.1.16), encoded by U1E_RS06590 or U1E_RS05490 or U1E_RS04890.
- Acetyl-CoA + ATP + Bicarbonate => ADP + H+ + Malonyl-CoA + phosphate in the cytosol. Acetyl Coenzyme A Carboxylase (EC 6.4.1.2), encoded by U1E_RS11545 or U1E_RS11550.
- acyl carrier protein + Malonyl-CoA <=> CoA + Malonyl-[acyl-carrier protein] in the cytosol. Malonyl Coenzyme A-Acp Transacylase (EC 2.3.1.85), encoded by U1E_RS09700.
- acyl carrier protein + Acetyl-CoA <=> Acetyl-ACP + CoA in the cytosol. Acetyl Coenzyme A Acp Transacylase (EC 2.3.1.38), encoded by U1E_RS08490 and U1E_RS08485.